EMBL GEMs Bacillus flexus KLBMP 4941: Murein Biosynthesis
Organism: Bacillus flexus KLBMP 4941
3 reactions and 3 genes.
The model file names no subsystems; reactions are grouped by the subsystem or pathway that their identifiers have in BiGG, VMH, KEGG or MetaCyc, so a group may be only a fragment of its pathway.

- H2O + Two linked disacharide pentapeptide and tetrapeptide murein units (uncrosslinked, middle of chain) -> D-Alanine + Two linked disacharide tetrapeptide murein units (uncrosslinked, middle of chain) in the periplasm. Murein D,D-carboxypeptidase (murein5p4p) (periplasm) (EC 3.4.16.4), no gene assigned.
- 2 Undecaprenyl-diphospho-N-acetylmuramoyl-(N-acetylglucosamine)-L-ala-D-glu-meso-2,6-diaminopimeloyl-D-ala-D-ala [cytosol] -> 2 H+ [cytosol] + 2 Undecaprenyl diphosphate [cytosol] + Two linked disacharide pentapeptide murein units (uncrosslinked, middle of chain) [periplasm]. Murein polymerizing transglycosylase, encoded by WP_025908716.1.
- Two linked disacharide pentapeptide murein units (uncrosslinked, middle of chain) -> D-Alanine + Two disacharide linked murein units, pentapeptide crosslinked tetrapeptide (A2pm->D-ala) (middle of chain) in the periplasm. Murein crosslinking transpeptidase 1A:(A2pm->D-ala) (periplasm), encoded by WP_078989273.1 or WP_078990222.1.